iNcer (maureencarey/paradigm): Phospholipid Biosynthesis
Organism: an organism or community that the file does not name
10 reactions.
The model file names no subsystems; reactions are grouped by the subsystem or pathway that their identifiers have in BiGG, VMH, KEGG or MetaCyc, so a group may be only a fragment of its pathway.

reaction | equation | compartment | EC | gene rule | PMID
PI35BP5P_SC: 1 phosphatidylinositol 3 5 bisphosphate 5 phosphatase  yeast specific | H2O + 0.01 1 Phosphatidyl D myo inositol 3 5 bisphosphate yeast specific => Phosphate + 0.01 Phosphatidyl 1D myo 3 inositol yeast specific | cytoplasm | - | - | -
PIN3K_SC: 1 phosphatidylinositol 3 kinase  yeast specific | ATP + 0.01 Phosphatidyl 1D myo inositol yeast specific => ADP + H+ + 0.01 Phosphatidyl 1D myo 3 inositol yeast specific | cytoplasm | - | - | -
PI45BP5P_SC: 1 phosphatidylinositol 4 5 bisphosphate 5 phosphatase  yeast specific | H2O + 0.01 1 Phosphatidyl D myo inositol 4 5 bisphosphate yeast specific => Phosphate + 0.01 Phosphatidyl 1D myo 4 inositol yeast specific | cytoplasm | - | - | -
LPP_SC: Lipid phosphate phosphatase  yeast specific | 0.01 Diacylglycerol pyrophosphate yeast specific + H2O => H+ + 0.01 Phosphatidate yeast specific + Phosphate | cytoplasm | - | - | -
DAGPYP_SC: Diacylglycerol pyrophosphate phosphatase  yeast specific | H2O + 0.01 Phosphatidate yeast specific => 0.01 1 2 Diacylglycerol yeast specific + Phosphate | cytoplasm | - | - | -
DAGCPT_SC: Diacylglycerol cholinephosphotransferase  yeast specific | 0.01 1 2 Diacylglycerol yeast specific + CDPcholine => CMP + H+ + 0.01 Phosphatidylcholine yeast specific | cytoplasm | - | - | -
ETHAPT_SC: Ethanolaminephosphotransferase  yeast specific | 0.01 1 2 Diacylglycerol yeast specific + CDPethanolamine => CMP + H+ + 0.01 Phosphatidylethanolamine yeast specific | cytoplasm | - | - | -
DASYN_SC: CDP Diacylglycerol synthetase  yeast specific | CTP + H+ + 0.01 Phosphatidate yeast specific => 0.01 CDPdiacylglycerol yeast specific + Diphosphate | cytoplasm | - | - | -
CDPDGPm_SCc: CDP diacylglycerol  serine O phosphatidyltransferae  yeast specific  mitochondrial | 0.01 CDPdiacylglycerol yeast specific + Glycerol 3-phosphate => CMP + H+ + 0.01 Phosphatidylglycerophosphate yeast specific | cytoplasm | - | - | -
PIN4K_SC: Phosphatidylinositol 4 kinase  yeast specific | ATP + 0.01 Phosphatidyl 1D myo inositol yeast specific => ADP + H+ + 0.01 Phosphatidyl 1D myo 4 inositol yeast specific | cytoplasm | - | - | -